Vitamins and Cofactor Biosynthesis in Nevskia ramosa DSM 11499
Subsystem of EMBL GEMs Nevskia ramosa DSM 11499, a genome-scale metabolic model of Nevskia ramosa DSM 11499. It holds 5 reactions and 3 genes.
The model file names no subsystems; reactions are grouped by the subsystem or pathway that their identifiers have in BiGG, VMH, KEGG or MetaCyc, so a group may be only a fragment of its pathway.

1. Acyl Carrier Protein Synthase, EC 3.6.1.-
   CoA + H2O => 2 H+ + Pantetheine 4'-phosphate + Adenosine 3',5'-bisphosphate  (cytosol)
   Genes: WP_022977219.1

2. Hydroxymethylpyrimidine kinase (CTP)
   4-Amino-5-hydroxymethyl-2-methylpyrimidine + CTP => 4-Amino-2-methyl-5-phosphomethylpyrimidine + CDP + H+  (cytosol)
   Genes: WP_022974854.1

3. Hydroxymethylpyrimidine kinase (UTP)
   4-Amino-5-hydroxymethyl-2-methylpyrimidine + UTP => 4-Amino-2-methyl-5-phosphomethylpyrimidine + H+ + UDP  (cytosol)
   Genes: WP_022974854.1

4. Hydroxymethylpyrimidine kinase (GTP)
   4-Amino-5-hydroxymethyl-2-methylpyrimidine + GTP => 4-Amino-2-methyl-5-phosphomethylpyrimidine + GDP + H+  (cytosol)
   Genes: WP_022974854.1

5. Phosphopantothenate-cysteine ligase, EC 6.3.2.5
   D-4'-Phosphopantothenate + CTP + L-Cysteine => N-((R)-4-Phosphopantothenoyl)-L-cysteine + CDP + H+ + Phosphate  (cytosol)
   Genes: WP_022976198.1